Reactions with no subsystem in Escherichia coli O16:H48 (genome 2605619.8) (part 2 of 4)
Subsystem of BiGGr 2605619_8, a genome-scale metabolic model of Escherichia coli O16:H48 (genome 2605619.8). It holds 579 reactions and 265 genes.

- hydron + NADPH(4-) + Trans-octadec-2-enoyl-[acyl-carrier protein] -> NADP(3-) + Octadecanoyl-ACP (n-C18:0ACP) in the cytosol. Enoyl-[acyl-carrier-protein] reductase (NADPH) (n-C18:0), encoded by IJAIGKOA_02428.
- 3-Oxohexadecanoyl-[acyl-carrier protein] + hydron + NADPH(4-) <-> R-3-hydroxypalmitoyl-[acyl-carrier protein] + NADP(3-) in the cytosol. 3-oxoacyl-[acyl-carrier-protein] reductase (n-C16:0), encoded by IJAIGKOA_02630.
- R-3-hydroxypalmitoyl-[acyl-carrier protein] -> water + Trans-Hexadec-2-enoyl-[acyl-carrier protein] in the cytosol. 3-hydroxyacyl-[acyl-carrier-protein] dehydratase (n-C16:0), encoded by IJAIGKOA_02767 or IJAIGKOA_03579.
- hydron + NADPH(4-) + Trans-Hexadec-2-enoyl-[acyl-carrier protein] -> NADP(3-) + Palmitoyl-ACP (n-C16:0ACP) in the cytosol. Enoyl-[acyl-carrier-protein] reductase (NADPH) (n-C16:0), encoded by IJAIGKOA_02428.
- hydron + Malonyl-[acyl-carrier protein] + Palmitoyl-ACP (n-C16:0ACP) -> 3-Oxooctadecanoyl-[acyl-carrier protein] + Acyl carrier protein + carbon dioxide in the cytosol. 3-oxoacyl-[acyl-carrier-protein] synthase (n-C18:0), encoded by IJAIGKOA_02628 or IJAIGKOA_01382.
- 3-Oxooctadecanoyl-[acyl-carrier protein] + hydron + NADPH(4-) <-> (R)-3-Hydroxyoctadecanoyl-[acyl-carrier protein] + NADP(3-) in the cytosol. 3-oxoacyl-[acyl-carrier-protein] reductase (n-C18:0), encoded by IJAIGKOA_02630.
- (R)-3-Hydroxyoctadecanoyl-[acyl-carrier protein] -> water + Trans-octadec-2-enoyl-[acyl-carrier protein] in the cytosol. 3-hydroxyacyl-[acyl-carrier-protein] dehydratase (n-C18:0), encoded by IJAIGKOA_02767 or IJAIGKOA_03579.
- 0.000223 (6R)-10-formyltetrahydrofolate(2-) [cytosol] + 2.6e-05 di-mu-sulfido-diiron(2+) [cytosol] + 0.000223 3-(all-trans-octaprenyl)benzene-1,2-diol [cytosol] + 0.00026 tetra-mu3-sulfido-tetrairon(2+) [cytosol] + 0.513689 L-alanine [cytosol] + 0.000223 (S)-S-adenosyl-L-methionine [cytosol] + 0.295792 L-argininium(1+) [cytosol] + 0.241055 L-asparagine [cytosol] + 0.241055 L-aspartate(1-) [cytosol] + 75.5522 ATP(4-) [cytosol] + 2e-06 biotinate [cytosol] + 0.005205 calcium(2+) [cytosol] + 0.005205 chloride [cytosol] + 0.000576 coenzyme A(4-) [cytosol] + 2.5e-05 cobalt(2+) [cytosol] + 0.133508 CTP(4-) [cytosol] + 0.000709 copper(2+) [cytosol] + 0.09158 L-cysteine zwitterion [cytosol] + 0.026166 dATP(4-) [cytosol] + 0.027017 dCTP(4-) [cytosol] + 0.027017 dGTP(4-) [cytosol] + 0.026166 dTTP(4-) [cytosol] + 0.000223 Flavin adenine dinucleotide oxidized [cytosol] + 0.006715 iron(2+) [cytosol] + 0.007808 iron(3+) [cytosol] + 0.26316 L-glutamine [cytosol] + 0.26316 L-glutamate(1-) [cytosol] + 0.612638 glycine [cytosol] + 0.215096 GTP(4-) [cytosol] + 70.0288 water [cytosol] + 0.094738 L-histidine zwitterion [cytosol] + 0.290529 L-isoleucine zwitterion [cytosol] + 0.195193 potassium(1+) [cytosol] + 0.019456 (KDO)2-lipid IVA(6-) [extracellular space] + 0.450531 L-leucine zwitterion [cytosol] + 0.343161 L-lysinium(1+) [cytosol] + 0.153686 L-methionine [cytosol] + 0.008675 magnesium(2+) [cytosol] + 0.000223 (6R)-5,10-methylenetetrahydrofolate(2-) [cytosol] + 0.000691 manganese(2+) [cytosol] + 7e-06 molybdate [cytosol] + 0.013894 Two disacharide linked murein units, pentapeptide crosslinked tetrapeptide (A2pm->D-ala) (middle of chain) [periplasm] + 0.001831 NAD(1-) [cytosol] + 0.000447 NADP(3-) [cytosol] + 0.013013 ammonium [cytosol] + 0.000323 nickel(2+) [cytosol] + 0.063814 1,2-dihexadecanoyl-sn-glycero-3-phosphoethanolamine zwitterion [periplasm] + 0.075214 Phosphatidylethanolamine (dihexadec-9enoyl, n-C16:1) [periplasm] + 0.185265 L-phenylalanine zwitterion [cytosol] + 0.000223 ferroheme b(2-) [cytosol] + 0.221055 L-proline [cytosol] + 0.000223 pyridoxal 5'-phosphate(2-) [cytosol] + 0.000223 riboflavin [cytosol] + 0.215792 L-serine [cytosol] + 0.000223 siroheme(8-) [cytosol] + 0.004338 sulfate [cytosol] + 9.8e-05 succinyl-CoA(5-) [cytosol] + 0.000223 (6S)-5,6,7,8-tetrahydrofolate(2-) [cytosol] + 0.000223 thiamine(1+) diphosphate(3-) [cytosol] + 0.253687 L-threonine zwitterion [cytosol] + 0.056843 L-tryptophan zwitterion [cytosol] + 0.137896 L-tyrosine [cytosol] + 5.5e-05 ditrans,polycis-undecaprenyl diphosphate(3-) [cytosol] + 0.144104 UTP(4-) [cytosol] + 0.423162 L-valine zwitterion [cytosol] + 0.000341 zinc(2+) [cytosol] -> 75.3772 ADP(3-) [cytosol] + 75.3772 hydron [cytosol] + 75.3732 hydrogenphosphate [cytosol] + 0.773903 diphosphate(3-) [cytosol]. Biomass reaction, no gene assigned.
- hydron + Phosphatidylserine (dihexadecanoyl, n-C16:0) -> carbon dioxide + 1,2-dihexadecanoyl-sn-glycero-3-phosphoethanolamine zwitterion in the cytosol. Phosphatidylserine decarboxylase (n-C16:0), encoded by IJAIGKOA_04003.
- hydron + Phosphatidylserine (dihexadec-9-enoyl, n-C16:1) -> carbon dioxide + Phosphatidylethanolamine (dihexadec-9enoyl, n-C16:1) in the cytosol. Phosphatidylserine decarboxylase (n-C16:1), encoded by IJAIGKOA_04003.
- 2 (S)-S-adenosyl-L-methionine + Phosphatidylethanolamine (dihexadec-9enoyl, n-C16:1) -> 2 S-adenosyl-L-homocysteine zwitterion + Cyclopropane phosphatidylethanolamine (dihexadec-9,10-cyclo-anoyl, n-C16:0 cyclo) + 2 hydron in the cytosol. Cyclopropane fatty acid synthase (Phosphatidylethanolamine, n-C16:0), encoded by IJAIGKOA_02050.
- Ecoli_panGEMs__C00821 + (S)-S-adenosyl-L-methionine <-> Ecoli_panGEMs__C03391 + S-adenosyl-L-homocysteine zwitterion in the cytosol. S-adenosyl-L-methionine:adenine in DNA N6-methyltransferase, encoded by IJAIGKOA_03812.
- hydron + Phosphatidylserine (dioctadecanoyl, n-C18:0) -> carbon dioxide + 1,2-distearoylphosphatidylethanolamine zwitterion in the cytosol. Phosphatidylserine decarboxylase (n-C18:0), encoded by IJAIGKOA_04003.
- Flavin adenine dinucleotide oxidized + hydron + NADPH(4-) -> FADH2(2-) + NADP(3-) in the cytosol. FAD reductase, encoded by IJAIGKOA_00947 and IJAIGKOA_00948.
- FADH2(2-) + 2 Fe-enterobactin -> 2 enterobactin + Flavin adenine dinucleotide oxidized + 2 iron(2+) + 2 hydron in the cytosol. Fe-enterobactin reduction (Fe(III)-unloading), no gene assigned.
- ATP(4-) + FADH2(2-) + 2 iron(2+) + water + SufBCD scaffold complex + 2 SufSE with bound sulfur -> ADP(3-) + Flavin adenine dinucleotide oxidized + 7 hydron + hydrogenphosphate + SufBCD with bound [2Fe-2S] cluster + 2 SufSE sulfur acceptor complex in the cytosol. SUF [2Fe-2S] Synthesis, encoded by IJAIGKOA_02031 and IJAIGKOA_02028 and IJAIGKOA_02030 and IJAIGKOA_02029 and IJAIGKOA_02032.
- 4 hydron + SufBCD with bound [2Fe-2S] cluster -> di-mu-sulfido-diiron(2+) + SufBCD scaffold complex in the cytosol. SUF [2Fe-2S] Transfer, encoded by IJAIGKOA_02029 and IJAIGKOA_02030 and IJAIGKOA_02027 and IJAIGKOA_02028.
- di-mu-sulfido-diiron(2+) + (S)-S-adenosyl-L-methionine + (4R,5S)-dethiobiotin(1-) -> [2Fe-1S] desulfurated iron-sulfur cluster + biotinate + 5'-deoxyadenosine + hydron + L-methionine in the cytosol. Biotin synthase, encoded by IJAIGKOA_02946.
- [2Fe-1S] desulfurated iron-sulfur cluster + ATP(4-) + water + SufBCD scaffold complex + SufSE with bound sulfur -> ADP(3-) + 5 hydron + hydrogenphosphate + SufBCD with bound [2Fe-2S] cluster + SufSE sulfur acceptor complex in the cytosol. SUF [2Fe-2S] regeneration, encoded by IJAIGKOA_02031 and IJAIGKOA_02032 and IJAIGKOA_02029 and IJAIGKOA_02030 and IJAIGKOA_02028.
- ATP(4-) + FADH2(2-) + 2 iron(2+) + water + SufBCD with bound [2Fe-2S] cluster + 2 SufSE with bound sulfur -> ADP(3-) + Flavin adenine dinucleotide oxidized + 7 hydron + hydrogenphosphate + SufBCD with two bound [2Fe-2S] clusters + 2 SufSE sulfur acceptor complex in the cytosol. SUF [2Fe-2S] Synthesis II, encoded by IJAIGKOA_02031 and IJAIGKOA_02028 and IJAIGKOA_02030 and IJAIGKOA_02029 and IJAIGKOA_02032.
- FADH2(2-) + 2 hydron + SufBCD with two bound [2Fe-2S] clusters -> Flavin adenine dinucleotide oxidized + SufBCD with bound [4Fe-4S] cluster in the cytosol. SUF [4Fe-4S] Reduction, encoded by IJAIGKOA_02029 and IJAIGKOA_02030 and IJAIGKOA_02028.
- 4 hydron + SufBCD with bound [4Fe-4S] cluster -> tetra-mu3-sulfido-tetrairon(2+) + SufBCD scaffold complex in the cytosol. SUF [4Fe-4S] Transfer, encoded by IJAIGKOA_02029 and IJAIGKOA_02030 and IJAIGKOA_02027 and IJAIGKOA_02028.
- tetra-mu3-sulfido-tetrairon(2+) + 2 (S)-S-adenosyl-L-methionine + hydron + NAD(1-) + Octanoate (protein bound) -> di-mu-sulfido-diiron(2+) + 2 5'-deoxyadenosine + 2 iron(2+) + Lipoate (protein bound) + 2 L-methionine + NADH(2-) in the cytosol. Lipoate synthase, encoded by IJAIGKOA_03153.
- FADH2(2-) + 2 iron(2+) + 2 IscS with bound sulfur + IscU scaffold protein -> Flavin adenine dinucleotide oxidized + 6 hydron + 2 IscS sulfur acceptor protein + IscU with bound [2Fe-2S] cluster in the cytosol. ISC [2Fe-2S] Synthesis, encoded by IJAIGKOA_01177 and IJAIGKOA_01178.
- L-cysteine zwitterion + IscS sulfur acceptor protein -> L-alanine + IscS with bound sulfur in the cytosol. ISC Cysteine desulfuration, encoded by IJAIGKOA_01177.
- IscS with bound sulfur + MoaD Protein with bound AMP + NADH(2-) -> adenosine 5'-monophosphate(2-) + IscS sulfur acceptor protein + MoaD Protein with thiocarboxylate + NAD(1-) in the cytosol. MoaD sulfuration (nadh, assumed), encoded by IJAIGKOA_02937 and IJAIGKOA_01177.
- Cyclic pyranopterin monophosphate + copper(2+) + 2 MoaD Protein with thiocarboxylate -> 5 hydron + 2 MoaD Protein with carboxylate + Molybdopterin in the cytosol. Molybdopterin synthase, encoded by IJAIGKOA_02936 and IJAIGKOA_02937.
- ATP(4-) + hydron + MoaD Protein with carboxylate -> MoaD Protein with bound AMP + diphosphate(3-) in the cytosol. Molybdopterin synthase sulfurylase, encoded by IJAIGKOA_02895.
- ATP(4-) + hydron + Molybdopterin -> Adenylated molybdopterin + diphosphate(3-) in the cytosol. Molybdopterin adenylyltransferase, encoded by IJAIGKOA_03746.
- Molybdenum cofactor + Adenylated molybdopterin -> adenosine 5'-monophosphate(2-) + Bis-molybdenum cofactor + copper(2+) in the cytosol. Bis-molybdenum cofactor synthase, encoded by IJAIGKOA_02894.
- Bis-molybdenum cofactor + GTP(4-) + hydron -> Bis-molybdopterin mono-guanine dinucleotide + diphosphate(3-) in the cytosol. Bis-molybdopterin guanine dinucleotide synthase (single GDP), encoded by IJAIGKOA_04319 or (IJAIGKOA_04319 and IJAIGKOA_04320).
- Bis-molybdopterin mono-guanine dinucleotide + GTP(4-) + hydron -> Bis-molybdopterin guanine dinucleotide + diphosphate(3-) in the cytosol. Bis-molybdopterin guanine dinucleotide synthase, encoded by (IJAIGKOA_04319 and IJAIGKOA_04320) or IJAIGKOA_04319.
- Adenylated molybdopterin + Tungsten binding cofactor -> adenosine 5'-monophosphate(2-) + Tungsten bispterin cofactor + copper(2+) in the cytosol. Tungsten bispterin cofactor synthase, encoded by IJAIGKOA_02894.
- Tungsten bispterin cofactor + GTP(4-) + hydron -> Tungsten bispterin cofactor mono-guanine dinucleotide + diphosphate(3-) in the cytosol. Tungsten bispterin guanine dinucleotide synthase (single GDP), encoded by (IJAIGKOA_04319 and IJAIGKOA_04320) or IJAIGKOA_04319.
- Tungsten bispterin cofactor mono-guanine dinucleotide + GTP(4-) + hydron -> Tungsten bispterin cofactor guanine dinucleotide + diphosphate(3-) in the cytosol. Tungsten bispterin guanine dinucleotide synthase, encoded by (IJAIGKOA_04319 and IJAIGKOA_04320) or IJAIGKOA_04319.
- 2 hydron + Adenylated molybdopterin + tungstate -> adenosine 5'-monophosphate(2-) + copper(2+) + water + Tungsten binding cofactor in the cytosol. Tungsten pterin cofactor synthase, encoded by IJAIGKOA_02894.
- 2 hydron + molybdate + Adenylated molybdopterin -> adenosine 5'-monophosphate(2-) + copper(2+) + water + Molybdenum cofactor in the cytosol. Molybdenum cofactor synthase, encoded by IJAIGKOA_02894.
- GTP(4-) + hydron + Molybdenum cofactor -> Molybdopterin guanine dinucleotide + diphosphate(3-) in the cytosol. Molybdopterin guanine dinucleotide synthase, encoded by (IJAIGKOA_04319 and IJAIGKOA_04320) or IJAIGKOA_04319.
- CTP(4-) + hydron + Molybdenum cofactor -> Molybdopterin cytosine dinucleotide + diphosphate(3-) in the cytosol. Molybdopterin cytidine dinucleotide synthase, encoded by IJAIGKOA_00833.
- hydron + NADH(2-) + Trans-Tetradec-2-enoyl-[acyl-carrier protein] -> Myristoyl-ACP (n-C14:0ACP) + NAD(1-) in the cytosol. Enoyl-[acyl-carrier-protein] reductase (NADH) (n-C14:0), encoded by IJAIGKOA_02428.
- KDO(2)-lipid IV(A) with palmitoleoyl + Myristoyl-ACP (n-C14:0ACP) -> Acyl carrier protein + Cold adapted KDO(2)-lipid (A) in the cytosol. Endotoxin Synthesis (myristoyl transferase), encoded by IJAIGKOA_01852.
- sn-glycerol 3-phosphate(2-) + Myristoyl-ACP (n-C14:0ACP) -> 1-tetradecanoyl-sn-glycerol 3-phosphate + Acyl carrier protein in the cytosol. Glycerol-3-phosphate acyltransferase (C14:0), encoded by IJAIGKOA_02629 and IJAIGKOA_04128.
- 1-tetradecanoyl-sn-glycerol 3-phosphate + Myristoyl-ACP (n-C14:0ACP) -> Acyl carrier protein + 1,2-dimyrsitoylphosphatidate(2-) in the cytosol. 1-tetradecanoyl-sn-glycerol 3-phosphate O-acyltransferase (n-C14:0), encoded by IJAIGKOA_00698.
- hydron + Malonyl-[acyl-carrier protein] + Myristoyl-ACP (n-C14:0ACP) -> 3-Oxohexadecanoyl-[acyl-carrier protein] + Acyl carrier protein + carbon dioxide in the cytosol. 3-oxoacyl-[acyl-carrier-protein] synthase (n-C16:0), encoded by IJAIGKOA_01382 or IJAIGKOA_02628.
- water + Myristoyl-ACP (n-C14:0ACP) -> Acyl carrier protein + hydron + tetradecanoate in the cytosol. Fatty-acyl-ACP hydrolase, encoded by IJAIGKOA_03383.
- hydron + NADPH(4-) + Trans-3-cis-9-palmitoleoyl-[acyl-carrier protein] -> Cis-hexadec-9-enoyl-[acyl-carrier protein] (n-C16:1) + NADP(3-) in the cytosol. Enoyl-[acyl-carrier-protein] reductase (NADPH) (n-C16:1), encoded by IJAIGKOA_02428.
- sn-glycerol 3-phosphate(2-) + Cis-hexadec-9-enoyl-[acyl-carrier protein] (n-C16:1) -> 1-hexadec-9-enoyl-sn-glycerol 3-phosphate + Acyl carrier protein in the cytosol. Glycerol-3-phosphate acyltransferase (C16:1), encoded by IJAIGKOA_02629 and IJAIGKOA_04128.
- 1-hexadec-9-enoyl-sn-glycerol 3-phosphate + Cis-hexadec-9-enoyl-[acyl-carrier protein] (n-C16:1) -> Acyl carrier protein + 1,2-dihexadec-9-enoyl-sn-glycerol 3-phosphate in the cytosol. 1-hexadec-7-enoyl-sn-glycerol 3-phosphate O-acyltransferase (n-C16:1), encoded by IJAIGKOA_00698.
- water + Cis-hexadec-9-enoyl-[acyl-carrier protein] (n-C16:1) -> Acyl carrier protein + hydron + palmitoleate in the cytosol. Fatty-acyl-ACP hydrolase, encoded by IJAIGKOA_03383.
- Dodecanoyl-ACP (n-C12:0ACP) + hydron + Malonyl-[acyl-carrier protein] -> 3-Oxotetradecanoyl-[acyl-carrier protein] + Acyl carrier protein + carbon dioxide in the cytosol. 3-oxoacyl-[acyl-carrier-protein] synthase (n-C14:0), encoded by IJAIGKOA_01382 or IJAIGKOA_02628.
- hydron + NADPH(4-) + Trans-Dec-2-enoyl-[acyl-carrier protein] -> Decanoyl-ACP (n-C10:0ACP) + NADP(3-) in the cytosol. Enoyl-[acyl-carrier-protein] reductase (NADPH) (n-C10:0), encoded by IJAIGKOA_02428.
- Decanoyl-ACP (n-C10:0ACP) + water -> Acyl carrier protein + decanoate + hydron in the cytosol. Fatty-acyl-ACP hydrolase, encoded by IJAIGKOA_03383.
- hydron + NADH(2-) + Trans-3-cis-5-dodecenoyl-[acyl-carrier protein] -> Cis-dodec-5-enoyl-[acyl-carrier protein] (n-C12:1) + NAD(1-) in the cytosol. Enoyl-[acyl-carrier-protein] reductase (NADH) (n-C12:1), encoded by IJAIGKOA_02428.
- precorrin-2(7-) + NAD(1-) -> hydron + NADH(2-) + Sirohydrochlorin in the cytosol. Sirohydrochlorin dehydrogenase (NAD), encoded by IJAIGKOA_00345.
- hydron + Phosphatidylserine (ditetradec-7-enoyl, n-C14:1) -> carbon dioxide + Phosphatidylethanolamine (ditetradec-7-enoyl, n-C14:1) in the cytosol. Phosphatidylserine decarboxylase (n-C14:1), encoded by IJAIGKOA_04003.
- hydron + NADH(2-) + Trans-Dec-2-enoyl-[acyl-carrier protein] -> Decanoyl-ACP (n-C10:0ACP) + NAD(1-) in the cytosol. Enoyl-[acyl-carrier-protein] reductase (NADH) (n-C10:0), encoded by IJAIGKOA_02428.
- 5-amino-1-(5-phospho-D-ribosyl)imidazole + water + NAD(1-) -> 4-amino-2-methyl-5-phosphonatooxymethylpyrimidine(2-) + 2 formate + 3 hydron + NADH(2-) in the cytosol. 4-amino-2-methyl-5-phosphomethylpyrimidine synthetase, encoded by IJAIGKOA_04179.
- hydron + NADH(2-) + Trans-Dodec-2-enoyl-[acyl-carrier protein] -> Dodecanoyl-ACP (n-C12:0ACP) + NAD(1-) in the cytosol. Enoyl-[acyl-carrier-protein] reductase (NADH) (n-C12:0), encoded by IJAIGKOA_02428.
- Dodecanoyl-ACP (n-C12:0ACP) + sn-glycerol 3-phosphate(2-) -> 1-lauroyl-sn-glycerol 3-phosphate(2-) + Acyl carrier protein in the cytosol. Glycerol-3-phosphate acyltransferase (C12:0), encoded by IJAIGKOA_02629 and IJAIGKOA_04128.
- Dodecanoyl-ACP (n-C12:0ACP) + water -> Acyl carrier protein + dodecanoate + hydron in the cytosol. Fatty-acyl-ACP hydrolase, encoded by IJAIGKOA_03383.
- 2-Acyl-sn-glycero-3-phosphoethanolamine (n-C12:0) + ATP(4-) + dodecanoate -> adenosine 5'-monophosphate(2-) + Phosphatidylethanolamine (didodecanoyl, n-C12:0) + diphosphate(3-) in the cytosol. 2-acyl-glycerophospho-ethanolamine acyltransferase (n-C12:0), encoded by IJAIGKOA_00874.
- 2-Acyl-sn-glycero-3-phosphoglycerol (n-C12:0) + ATP(4-) + dodecanoate -> adenosine 5'-monophosphate(2-) + Phosphatidylglycerol (didodecanoyl, n-C12:0) + diphosphate(3-) in the cytosol. 2-acyl-glycerophospho-glycerol acyltransferase (n-C12:0), encoded by IJAIGKOA_00874.
- hydron + NADH(2-) + Trans-Hexadec-2-enoyl-[acyl-carrier protein] -> NAD(1-) + Palmitoyl-ACP (n-C16:0ACP) in the cytosol. Enoyl-[acyl-carrier-protein] reductase (NADH) (n-C16:0), encoded by IJAIGKOA_02428.
- water + Palmitoyl-ACP (n-C16:0ACP) -> Acyl carrier protein + hydron + hexadecanoate in the cytosol. Fatty-acyl-ACP hydrolase, encoded by IJAIGKOA_03383.
- hydron + NADPH(4-) + Trans-Tetradec-2-enoyl-[acyl-carrier protein] -> Myristoyl-ACP (n-C14:0ACP) + NADP(3-) in the cytosol. Enoyl-[acyl-carrier-protein] reductase (NADPH) (n-C14:0), encoded by IJAIGKOA_02428.
- hydron + Myristoyl-ACP (n-C14:0ACP) + hydrogenphosphate -> Acyl carrier protein + Tetradecanoyl-phosphate (n-C14:0) in the cytosol. Acyl-(acyl carrier protein):phosphate acyltransferase (C14:0), encoded by IJAIGKOA_02629 and IJAIGKOA_02634.
- sn-glycerol 3-phosphate(2-) + Tetradecanoyl-phosphate (n-C14:0) -> 1-tetradecanoyl-sn-glycerol 3-phosphate + hydron + hydrogenphosphate in the cytosol. Acyl-phosphate:glycerol-3-phosphate acyltransferase (C14:0), encoded by IJAIGKOA_00658.
- hydron + Phosphatidylserine (didodecanoyl, n-C12:0) -> carbon dioxide + Phosphatidylethanolamine (didodecanoyl, n-C12:0) in the cytosol. Phosphatidylserine decarboxylase (n-C12:0), encoded by IJAIGKOA_04003.
- But-2-enoyl-[acyl-carrier protein] + hydron + NADH(2-) -> Butyryl-ACP (n-C4:0ACP) + NAD(1-) in the cytosol. Enoyl-[acyl-carrier-protein] reductase (NADH) (n-C4:0), encoded by IJAIGKOA_02428.
- hydron + NADH(2-) + 4-oxobutanoate <-> Gamma-hydroxybutyrate + NAD(1-) in the cytosol. Gamma-hydroxybutyrate dehydrogenase (NADH), encoded by IJAIGKOA_04293.
- glyceraldehyde 3-phosphate(2-) + NAD(1-) + hydrogenphosphate <-> 3-phosphonato-D-glyceroyl phosphate(4-) + hydron + NADH(2-) in the cytosol. glyceraldehyde-3-phosphate dehydrogenase, encoded by IJAIGKOA_02300.
- hydron + Phosphatidylserine (dioctadec-11-enoyl, n-C18:1) -> carbon dioxide + Phosphatidylethanolamine (dioctadec-11-enoyl, n-C18:1) in the cytosol. Phosphatidylserine decarboxylase (n-C18:1), encoded by IJAIGKOA_04003.
- 2 (S)-S-adenosyl-L-methionine + Phosphatidylethanolamine (dioctadec-11-enoyl, n-C18:1) -> 2 S-adenosyl-L-homocysteine zwitterion + Cyclopropane phosphatidylethanolamine (dioctadec-11,12-cyclo-anoyl, n-C18:0 cyclo) + 2 hydron in the cytosol. Cyclopropane fatty acid synthase (Phosphatidylethanolamine, n-C18:0), encoded by IJAIGKOA_02050.
- hydron + NADH(2-) + Trans-Hex-2-enoyl-[acyl-carrier protein] -> Hexanoyl-ACP (n-C6:0ACP) + NAD(1-) in the cytosol. Enoyl-[acyl-carrier-protein] reductase (NADH) (n-C6:0), encoded by IJAIGKOA_02428.
- hydron + NADH(2-) + Trans-Oct-2-enoyl-[acyl-carrier protein] -> NAD(1-) + Octanoyl-ACP (n-C8:0ACP) in the cytosol. Enoyl-[acyl-carrier-protein] reductase (NADH) (n-C8:0), encoded by IJAIGKOA_02428.
- hydron + Octanoyl-ACP (n-C8:0ACP) -> Acyl carrier protein + Octanoate (protein bound) in the cytosol. Lipoyl(octanoyl) transferase, encoded by IJAIGKOA_03151.
- hydrogen peroxide + hydron + NADH(2-) -> 2 water + NAD(1-) in the cytosol. NADH peroxidase (EC 1.11.1.1), encoded by IJAIGKOA_03175 and IJAIGKOA_03176. Rhea 18509.
- coenzyme A(4-) + 2 Flavodoxin semi oxidized + pyruvate <-> acetyl-CoA(4-) + carbon dioxide + 2 Flavodoxin reduced + hydron in the cytosol. Pyruvate synthase, encoded by (IJAIGKOA_02340 and IJAIGKOA_03100) or (IJAIGKOA_02340 and IJAIGKOA_00815).
- 2-C-methyl-D-erythritol 2,4-cyclic diphosphate(2-) + 2 Flavodoxin reduced + hydron -> 2 Flavodoxin semi oxidized + (2E)-4-hydroxy-3-methylbut-2-enyl diphosphate(3-) + water in the cytosol. 2C-methyl-D-erythritol 2,4 cyclodiphosphate dehydratase, encoded by (IJAIGKOA_01192 and IJAIGKOA_00815) or (IJAIGKOA_01192 and IJAIGKOA_03100).
- 2 Flavodoxin semi oxidized + NADPH(4-) -> 2 Flavodoxin reduced + hydron + NADP(3-) in the cytosol. Flavodoxin reductase (NADPH), encoded by (IJAIGKOA_04249 and IJAIGKOA_00815) or (IJAIGKOA_04249 and IJAIGKOA_03100).
- ATP(4-) + 2 Flavodoxin reduced + 2 hydron -> dATP(4-) + 2 Flavodoxin semi oxidized + water in the cytosol. Ribonucleoside-triphosphate reductase (ATP) (flavodoxin), encoded by (IJAIGKOA_04249 and IJAIGKOA_03100 and IJAIGKOA_03927 and IJAIGKOA_03928) or (IJAIGKOA_04249 and IJAIGKOA_00815 and IJAIGKOA_03927 and IJAIGKOA_03928) or (IJAIGKOA_03100 and IJAIGKOA_03927) or (IJAIGKOA_00815 and IJAIGKOA_03927).
- 2 Flavodoxin reduced + GTP(4-) + 2 hydron -> dGTP(4-) + 2 Flavodoxin semi oxidized + water in the cytosol. Ribonucleoside-triphosphate reductase (GTP) (flavodoxin), encoded by (IJAIGKOA_04249 and IJAIGKOA_00815 and IJAIGKOA_03927 and IJAIGKOA_03928) or (IJAIGKOA_00815 and IJAIGKOA_03927) or (IJAIGKOA_04249 and IJAIGKOA_03100 and IJAIGKOA_03927 and IJAIGKOA_03928) or (IJAIGKOA_03100 and IJAIGKOA_03927).
- CTP(4-) + 2 Flavodoxin reduced + 2 hydron -> dCTP(4-) + 2 Flavodoxin semi oxidized + water in the cytosol. Ribonucleoside-triphosphate reductase (CTP) (flavodoxin), encoded by (IJAIGKOA_04249 and IJAIGKOA_03100 and IJAIGKOA_03927 and IJAIGKOA_03928) or (IJAIGKOA_04249 and IJAIGKOA_00815 and IJAIGKOA_03927 and IJAIGKOA_03928) or (IJAIGKOA_00815 and IJAIGKOA_03927) or (IJAIGKOA_03100 and IJAIGKOA_03927).
- 2 Flavodoxin reduced + 2 hydron + UTP(4-) -> dUTP(4-) + 2 Flavodoxin semi oxidized + water in the cytosol. Ribonucleoside-triphosphate reductase (UTP) (flavodoxin), encoded by (IJAIGKOA_04249 and IJAIGKOA_03100 and IJAIGKOA_03927 and IJAIGKOA_03928) or (IJAIGKOA_04249 and IJAIGKOA_00815 and IJAIGKOA_03927 and IJAIGKOA_03928) or (IJAIGKOA_03100 and IJAIGKOA_03927) or (IJAIGKOA_00815 and IJAIGKOA_03927).
- hydron + Malonyl-[acyl-carrier protein] + malonyl-CoA methyl ester(4-) -> carbon dioxide + coenzyme A(4-) + 3-Oxo-glutaryl-[acyl-carrier protein] methyl ester in the cytosol. 3-Oxo-glutaryl-[ACP] methyl ester synthase, encoded by IJAIGKOA_02632.
- hydron + NADPH(4-) + 3-Oxo-glutaryl-[acyl-carrier protein] methyl ester -> 3-Hydroxyglutaryl-[acyl-carrier protein] methyl ester + NADP(3-) in the cytosol. 3-Oxo-glutaryl-[ACP] methyl ester reductase, encoded by IJAIGKOA_02630.
- 3-Hydroxyglutaryl-[acyl-carrier protein] methyl ester -> Enoylglutaryl-[acyl-carrier protein] methyl ester + water in the cytosol. 3-Oxo-glutaryl-[ACP] methyl ester dehydratase, encoded by IJAIGKOA_03579.
- Enoylglutaryl-[acyl-carrier protein] methyl ester + hydron + NADPH(4-) -> Glutaryl-[acyl-carrier protein] methyl ester + NADP(3-) in the cytosol. Enoylglutaryl-[ACP] methyl ester reductase, encoded by IJAIGKOA_02428.
- Glutaryl-[acyl-carrier protein] methyl ester + hydron + Malonyl-[acyl-carrier protein] -> Acyl carrier protein + carbon dioxide + 3-Oxo-pimeloyl-[acyl-carrier protein] methyl ester in the cytosol. 3-Oxo-pimeloyl-[ACP] methyl ester synthase, encoded by IJAIGKOA_01382.
- hydron + NADPH(4-) + 3-Oxo-pimeloyl-[acyl-carrier protein] methyl ester -> 3-Hydroxypimeloyl-[acyl-carrier protein] methyl ester + NADP(3-) in the cytosol. 3-Oxo-pimeloyl-[ACP] methyl ester reductase, encoded by IJAIGKOA_02630.
- 3-Hydroxypimeloyl-[acyl-carrier protein] methyl ester -> Enoylpimeloyl-[acyl-carrier protein] methyl ester + water in the cytosol. 3-Oxo-pimeloyl-[ACP] methyl ester dehydratase, encoded by IJAIGKOA_03579.
- Enoylpimeloyl-[acyl-carrier protein] methyl ester + hydron + NADPH(4-) -> NADP(3-) + Pimeloyl-[acyl-carrier protein] methyl ester in the cytosol. Enoylpimeloyl-[ACP] methyl ester reductase, encoded by IJAIGKOA_02428.
- water + Pimeloyl-[acyl-carrier protein] methyl ester -> methanol + Pimeloyl-[acyl-carrier protein] in the cytosol. Pimeloyl-[ACP] methyl ester esterase, encoded by IJAIGKOA_00302.
- L-alanine + Pimeloyl-[acyl-carrier protein] -> (8S)-8-amino-7-oxononanoic acid zwitterion + Acyl carrier protein + carbon dioxide in the cytosol. 8-amino-7-oxononanoate synthase, encoded by IJAIGKOA_02945.
- coenzyme A(4-) + 3-hydroxy-5-phosphonooxypentane-2,4-dione -> acetyl-CoA(4-) + glycerone phosphate(2-) in the cytosol. 3-hydroxy-2,4-pentadione 5-phosphate thiolase, encoded by IJAIGKOA_02197.
- acetyl-CoA(4-) + DTDP-4-amino-4,6-dideoxy-D-galactose -> coenzyme A(4-) + DTDP-4-acetamido-4,6-dideoxy-D-galactose + hydron in the cytosol. DTDP-4-amino-4,6-dideoxy-D-glucose acetyltransferase, encoded by IJAIGKOA_04384.
- DTDP-4-acetamido-4,6-dideoxy-D-galactose + beta-D-ManNAcA-(1->4)-alpha-D-GlcNAc-1-diphospho-ditrans,polycis-undecaprenol(3-) -> dTDP(3-) + hydron + alpha-D-FucNAc4-(1->4)-beta-D-ManNAcA-(1->4)-D-GlcNAc-undecaprenyl diphosphate(3-) in the cytosol. DTDP-N-4-acetamido-4,6-dideoxy-D-galactose transferase, encoded by IJAIGKOA_04381.
- hydron + hydrogenphosphate + Cis-tetradec-7-enoyl-[acyl-carrier protein] (n-C14:1) -> Acyl carrier protein + Tetradecanoyl-phosphate (n-C14:1) in the cytosol. Acyl-(acyl carrier protein):phosphate acyltransferase (C14:1), encoded by IJAIGKOA_02629 and IJAIGKOA_02634.
- sn-glycerol 3-phosphate(2-) + Tetradecanoyl-phosphate (n-C14:1) -> 1-tetradec-7-enoyl-sn-glycerol 3-phosphate + hydron + hydrogenphosphate in the cytosol. Acyl-phosphate:glycerol-3-phosphate acyltransferase (C14:1), encoded by IJAIGKOA_00658.
- hydron + Cis-hexadec-9-enoyl-[acyl-carrier protein] (n-C16:1) + hydrogenphosphate -> Acyl carrier protein + Hexadecanoyl-phosphate (n-C16:1) in the cytosol. Acyl-(acyl carrier protein):phosphate acyltransferase (C16:1), encoded by IJAIGKOA_02629 and IJAIGKOA_02634.
- sn-glycerol 3-phosphate(2-) + Hexadecanoyl-phosphate (n-C16:1) -> 1-hexadec-9-enoyl-sn-glycerol 3-phosphate + hydron + hydrogenphosphate in the cytosol. Acyl-phosphate:glycerol-3-phosphate acyltransferase (C16:1), encoded by IJAIGKOA_00658.
- FADH2(2-) + 2 hydron + IscU with two bound [2Fe-2S] clusters -> Flavin adenine dinucleotide oxidized + IscU with bound [4Fe-4S] cluster in the cytosol. ISC [4Fe-4S] Reduction, encoded by IJAIGKOA_01178.
- 4 hydron + IscU with bound [4Fe-4S] cluster -> tetra-mu3-sulfido-tetrairon(2+) + IscU scaffold protein in the cytosol. ISC [4Fe-4S] Transfer, encoded by IJAIGKOA_01178 and IJAIGKOA_01179.
- 2 tetra-mu3-sulfido-tetrairon(2+) + hydrogen peroxide + 2 hydron -> 2 [3Fe-4S] damaged iron-sulfur cluster + 2 iron(3+) + 2 water in the cytosol. Iron-sulfur cluster damage (peroxide, spontaneous), spontaneous (no gene).
- [3Fe-4S] damaged iron-sulfur cluster + iron(2+) -> tetra-mu3-sulfido-tetrairon(2+) in the cytosol. Iron-sulfur cluster repair, encoded by IJAIGKOA_03954.
- 2 tetra-mu3-sulfido-tetrairon(2+) + 2 hydron + 2 nitric oxide -> 2 [3Fe-4S] damaged iron-sulfur cluster + 2 iron(3+) + water + dinitrogen oxide in the cytosol. Iron-sulfur cluster damage (nitrous oxide, spontaneous), spontaneous (no gene).
- [2Fe-1S] desulfurated iron-sulfur cluster + IscS with bound sulfur + IscU scaffold protein -> 4 hydron + IscS sulfur acceptor protein + IscU with bound [2Fe-2S] cluster in the cytosol. ISC [2Fe-2S] regeneration, encoded by IJAIGKOA_01178 and IJAIGKOA_01177.
- 4 hydron + IscU with bound [2Fe-2S] cluster -> di-mu-sulfido-diiron(2+) + IscU scaffold protein in the cytosol. ISC [2Fe-2S] Transfer, encoded by IJAIGKOA_01178 and IJAIGKOA_01179.
- FADH2(2-) + 2 iron(2+) + 2 IscS with bound sulfur + IscU with bound [2Fe-2S] cluster -> Flavin adenine dinucleotide oxidized + 6 hydron + 2 IscS sulfur acceptor protein + IscU with two bound [2Fe-2S] clusters in the cytosol. ISC [2Fe-2S] Synthesis II, encoded by IJAIGKOA_01177 and IJAIGKOA_01178.
- (6S)-5-formyltetrahydrofolate(2-) + hydron -> water + (6R)-5,10-methenyltetrahydrofolate in the cytosol. Aminomethyltransferase, encoded by IJAIGKOA_00799. Rhea 34767.
- Dodecanoyl-ACP (n-C12:0ACP) + hydron + hydrogenphosphate -> Acyl carrier protein + Dodecanoly-phosphate (n-C12:0) in the cytosol. Acyl-(acyl carrier protein):phosphate acyltransferase (C12:0), encoded by IJAIGKOA_02629 and IJAIGKOA_02634.
- Dodecanoly-phosphate (n-C12:0) + sn-glycerol 3-phosphate(2-) -> 1-lauroyl-sn-glycerol 3-phosphate(2-) + hydron + hydrogenphosphate in the cytosol. Acyl-phosphate:glycerol-3-phosphate acyltransferase (C12:0), encoded by IJAIGKOA_00658.
- hydron + Palmitoyl-ACP (n-C16:0ACP) + hydrogenphosphate -> Acyl carrier protein + Hexadecanoyl-phosphate (n-C16:0) in the cytosol. Acyl-(acyl carrier protein):phosphate acyltransferase (C16:0), encoded by IJAIGKOA_02629 and IJAIGKOA_02634.
- water + Hexadecanoyl-phosphate (n-C16:0) -> 2 hydron + hexadecanoate + hydrogenphosphate in the cytosol. Acylphosphatase (C16:0), encoded by IJAIGKOA_02753.
- 6,7-Dihydropteridine + 3 hydron + NADPH(4-) -> NADP(3-) + 5,6,7,8-tetrahydropteridine in the cytosol. Dihydropteridine reductase, encoded by IJAIGKOA_03207.
- 6,7-Dihydropteridine + 3 hydron + NADH(2-) -> NAD(1-) + 5,6,7,8-tetrahydropteridine in the cytosol. Dihydropteridine reductase (NADH), encoded by IJAIGKOA_03207.
- ATP(4-) + dehydroglycinate + 1-deoxy-D-xylulose 5-phosphate(2-) + hydron + IscS with bound sulfur + NADPH(4-) -> 4-methyl-5-(2-phosphonatooxyethyl)thiazole(2-) + adenosine 5'-monophosphate(2-) + carbon dioxide + 2 water + IscS sulfur acceptor protein + NADP(3-) + diphosphate(3-) in the cytosol. Thiazole phosphate synthesis, encoded by IJAIGKOA_03364 and IJAIGKOA_04184 and IJAIGKOA_01177 and IJAIGKOA_04181 and IJAIGKOA_04182.
- ATP(4-) + hydron + octanoate -> adenosine 5'-monophosphate(2-) + Octanoate (protein bound) + diphosphate(3-) in the cytosol. Octanoate non-lipoylated apo domain ligase, encoded by IJAIGKOA_03771.
- ATP(4-) + hydron + Ecoli_panGEMs__h2co3 + L-threonine zwitterion -> Ecoli_panGEMs__C20641 + water + diphosphate(3-) in the cytosol. ATP:L-threonyl,HCO3- adenylyltransferase, encoded by IJAIGKOA_00435.
- Ecoli_panGEMs__C17324 + Ecoli_panGEMs__C20641 -> Ecoli_panGEMs__C20751 + adenosine 5'-monophosphate(2-) in the cytosol. L-threonylcarbamoyladenylate:adenine37 in tRNA N6-L-threonylcarbamoyltransferase, encoded by IJAIGKOA_00652.
- 2-Acyl-sn-glycero-3-phosphoglycerol (n-C16:0) + ATP(4-) + hexadecanoate -> adenosine 5'-monophosphate(2-) + Phosphatidylglycerol (dihexadecanoyl, n-C16:0) + diphosphate(3-) in the cytosol. 2-acyl-glycerophospho-glycerol acyltransferase (n-C16:0), encoded by IJAIGKOA_00874.
- 2-Acyl-sn-glycero-3-phosphoglycerol (n-C16:0) + Phosphatidylglycerol (dihexadecanoyl, n-C16:0) -> Acyl phosphatidylglycerol (n-C16:0) + sn-glycero-3-phosphoglycerol(1-) in the cytosol. Lysophospholipase L2 (acyltransferase, 2-acyl-glycerophosphoglycerol, n-C16:0), encoded by IJAIGKOA_04349.
- 2-hexadecanoyl-sn-glycero-3-phosphoethanolamine zwitterion + Phosphatidylglycerol (dihexadecanoyl, n-C16:0) -> Acyl phosphatidylglycerol (n-C16:0) + glycerophosphatidylethanolamine in the cytosol. Lysophospholipase L2 (acyltransferase, 2-acyl-glycerophosphoethanolamine, n-C16:0), encoded by IJAIGKOA_04349.
- sn-glycerol 3-phosphate(2-) + Hexadecanoyl-phosphate (n-C16:0) -> 1-palmitoyl-sn-glycerol 3-phosphate(2-) + hydron + hydrogenphosphate in the cytosol. Acyl-phosphate:glycerol-3-phosphate acyltransferase (C16:0), encoded by IJAIGKOA_00658.
- Dodecanoly-phosphate (n-C12:0) + water -> dodecanoate + 2 hydron + hydrogenphosphate in the cytosol. Acylphosphatase (C12:0), encoded by IJAIGKOA_02753.
- water + Hexadecanoyl-phosphate (n-C16:1) -> 2 hydron + palmitoleate + hydrogenphosphate in the cytosol. Acylphosphatase (C16:1), encoded by IJAIGKOA_02753.
- 2-Acyl-sn-glycero-3-phosphoethanolamine (n-C16:1) + ATP(4-) + palmitoleate -> adenosine 5'-monophosphate(2-) + Phosphatidylethanolamine (dihexadec-9enoyl, n-C16:1) + diphosphate(3-) in the cytosol. 2-acyl-glycerophospho-ethanolamine acyltransferase (n-C16:1), encoded by IJAIGKOA_00874.
- 2-Acyl-sn-glycero-3-phosphoglycerol (n-C16:1) + ATP(4-) + palmitoleate -> adenosine 5'-monophosphate(2-) + Phosphatidylglycerol (dihexadec-9-enoyl, n-C16:1) + diphosphate(3-) in the cytosol. 2-acyl-glycerophospho-glycerol acyltransferase (n-C16:1), encoded by IJAIGKOA_00874.
- 2-Acyl-sn-glycero-3-phosphoglycerol (n-C16:1) + Phosphatidylglycerol (dihexadec-9-enoyl, n-C16:1) -> Acyl phosphatidylglycerol (n-C16:1) + sn-glycero-3-phosphoglycerol(1-) in the cytosol. Lysophospholipase L2 (acyltransferase, 2-acyl-glycerophosphoglycerol, n-C16:1), encoded by IJAIGKOA_04349.
- 2 (S)-S-adenosyl-L-methionine + Phosphatidylglycerol (dihexadec-9-enoyl, n-C16:1) -> 2 S-adenosyl-L-homocysteine zwitterion + Cyclopropane phosphatidylglycerol (dihexadec-9,10-cyclo-anoyl, n-C16:0 cyclo) + 2 hydron in the cytosol. Cyclopropane fatty acid synthase (Phosphatidylglycerol, n-C16:0), encoded by IJAIGKOA_02050.
- 2-Acyl-sn-glycero-3-phosphoethanolamine (n-C16:1) + Phosphatidylglycerol (dihexadec-9-enoyl, n-C16:1) -> Acyl phosphatidylglycerol (n-C16:1) + glycerophosphatidylethanolamine in the cytosol. Lysophospholipase L2 (acyltransferase, 2-acyl-glycerophosphoethanolamine, n-C16:1), encoded by IJAIGKOA_04349.
- water + Tetradecanoyl-phosphate (n-C14:1) -> 2 hydron + hydrogenphosphate + myristoleate in the cytosol. Acylphosphatase (C14:1), encoded by IJAIGKOA_02753.
- 2-Acyl-sn-glycero-3-phosphoethanolamine (n-C14:1) + ATP(4-) + myristoleate -> adenosine 5'-monophosphate(2-) + Phosphatidylethanolamine (ditetradec-7-enoyl, n-C14:1) + diphosphate(3-) in the cytosol. 2-acyl-glycerophospho-ethanolamine acyltransferase (n-C14:1), encoded by IJAIGKOA_00874.
- 2-Acyl-sn-glycero-3-phosphoglycerol (n-C14:1) + ATP(4-) + myristoleate -> adenosine 5'-monophosphate(2-) + Phosphatidylglycerol (ditetradec-7-enoyl, n-C14:1) + diphosphate(3-) in the cytosol. 2-acyl-glycerophospho-glycerol acyltransferase (n-C14:1), encoded by IJAIGKOA_00874.
- 2-Acyl-sn-glycero-3-phosphoglycerol (n-C14:1) + Phosphatidylglycerol (ditetradec-7-enoyl, n-C14:1) -> Acyl phosphatidylglycerol (n-C14:1) + sn-glycero-3-phosphoglycerol(1-) in the cytosol. Lysophospholipase L2 (acyltransferase, 2-acyl-glycerophosphoglycerol, n-C14:1), encoded by IJAIGKOA_04349.
- 2-Acyl-sn-glycero-3-phosphoethanolamine (n-C14:1) + Phosphatidylglycerol (ditetradec-7-enoyl, n-C14:1) -> Acyl phosphatidylglycerol (n-C14:1) + glycerophosphatidylethanolamine in the cytosol. Lysophospholipase L2 (acyltransferase, 2-acyl-glycerophosphoethanolamine, n-C14:1), encoded by IJAIGKOA_04349.
- acetyl-CoA(4-) + Rhamanosyl-N-acetylglucosamyl-undecaprenyl diphosphate -> O-acetyl-rhamanosyl-N-acetylglucosamyl-undecaprenyl diphosphate + coenzyme A(4-) in the cytosol. Rhamanosyl-N-acetylglucosamyl-undecaprenyl diphosphate O-acetyltransferase (LPS O16 antigen biosynthesis), encoded by IJAIGKOA_01678.
- O-acetyl-rhamanosyl-N-acetylglucosamyl-undecaprenyl diphosphate + UDP-alpha-D-glucose(2-) -> Glucosyl-O-acetyl-rhamanosyl-N-acetylglucosamyl-undecaprenyl diphosphate + hydron + UDP(3-) in the cytosol. Glucosyltransferase I (LPS O16 antigen biosynthesis), encoded by IJAIGKOA_01679.